# Cardiolipin Biosynthesis CL(15:0/16:0/i-16:0/i-18:0) (SMP0279214)

Organism: Mus musculus
Category: Metabolite Pathway / Metabolic

## Description
Cardiolipin (CL) is an important component of the inner mitochondrial membrane where it constitutes about 20% of the total lipid composition. It is essential for the optimal function of numerous enzymes that are involved in mitochondrial energy metabolism (Wikipedia). Cardiolipin biosynthesis occurs mainly in the mitochondria, but there also exists an alternative synthesis route for CDP-diacylglycerol that takes place in the endoplasmic reticulum. This second route may supplement this pathway. All membrane-localized enzymes are coloured dark green in the image. First, dihydroxyacetone phosphate (or glycerone phosphate) from glycolysis is used by the cytosolic enzyme glycerol-3-phosphate dehydrogenase [NAD(+)] to synthesize sn-glycerol 3-phosphate. Second, the mitochondrial outer membrane enzyme glycerol-3-phosphate acyltransferase esterifies an acyl-group to the sn-1 position of sn-glycerol 3-phosphate to form 1-acyl-sn-glycerol 3-phosphate (lysophosphatidic acid or LPA). Third, the enzyme 1-acyl-sn-glycerol-3-phosphate acyltransferase converts LPA into phosphatidic acid (PA or 1,2-diacyl-sn-glycerol 3-phosphate) by esterifying an acyl-group to the sn-2 position of the glycerol backbone. PA is then transferred to the inner mitochondrial membrane to continue cardiolipin synthesis. Fourth, magnesium-dependent phosphatidate cytidylyltransferase catalyzes the conversion of PA into CDP-diacylglycerol. Fifth, CDP-diacylglycerol--glycerol-3-phosphate 3-phosphatidyltransferase synthesizes phosphatidylglycerophosphate (PGP). Sixth, phosphatidylglycerophosphatase and protein-tyrosine phosphatase dephosphorylates PGP to form phosphatidylglycerol (PG). Last, cardiolipin synthase catalyzes the synthesis of cardiolipin by transferring a phosphatidyl group from a second CDP-diacylglycerol to PG. It requires a divalent metal cation cofactor.

## Reactions among these elements
1. Dihydroxyacetone phosphate + NADH => Glycerol 3-phosphate + NAD; catalyst: Glycerol-3-phosphate dehydrogenase [NAD(+)], cytoplasmic (Gpd1)
2. CDP-DG(15:0/16:0) + Glycerol 3-phosphate => PGP(15:0/16:0) + Cytidine monophosphate; catalyst: CDP-diacylglycerol--glycerol-3-phosphate 3-phosphatidyltransferase, mitochondrial
3. Pentadecanoyl-CoA + Glycerol 3-phosphate => Coenzyme A + LysoPA(15:0/0:0); catalyst: Glycerol-3-phosphate acyltransferase (Gpam), glycerol-3-phosphate acyltransferase

## Proteins
Glycerol-3-phosphate dehydrogenase [NAD(+)], cytoplasmic (Gpd1, P13707); Glycerol-3-phosphate dehydrogenase [NAD(+)], cytoplasmic (Gpd1, Q5DTS5); 1-Acyl-sn-glycerol-3-phosphate acyltransferase epsilon (Agpat5, Q9D1E8); 1-acyl-sn-glycerol-3-phosphate acyltransferase epsilon (Agpat5, Q8CGN6); Phosphatidate cytidylyltransferase 2 (Cds2, Q99L43); Phosphatidate cytidylyltransferase 2 (Cds2, Q6NSU1); CDP-diacylglycerol--glycerol-3-phosphate 3-phosphatidyltransferase, mitochondrial (Pgs1, Q8BHF7); CDP-diacylglycerol--glycerol-3-phosphate 3-phosphatidyltransferase, mitochondrial (Pgs1, Q8R4R7); Phosphatidylglycerophosphatase and protein-tyrosine phosphatase 1 (Ptpmt1, Q66GT5); Phosphatidylglycerophosphatase and protein-tyrosine phosphatase 1 (Ptpmt1, Q9D622); Glycerol-3-phosphate acyltransferase; Cardiolipin synthase

## Genes in the diagram
Gpam, Crls1

## Metabolites
CDP-DG(15:0/16:0); CDP-DG(i-16:0/i-18:0); Coenzyme A; Cytidine monophosphate; Cytidine triphosphate; Dihydroxyacetone phosphate; Glycerol 3-phosphate; Hydrogen Ion; LysoPA(15:0/0:0); NAD; NADH; PA(15:0/16:0); Pentadecanoyl-CoA; PG(16:0/16:0); PGP(15:0/16:0); Phosphate; Pyrophosphate; Water

## References
PMID 3027100, PMID 3755721, PMID 3015943, PMID 1721057, PMID 16682971, PMID 16141072